Nucleotide interconversion in Lactobacillus plantarum subsp. plantarum ATCC 14917
Subsystem of AGORA 1.03 Lactobacillus plantarum subsp. plantarum ATCC 14917, a genome-scale metabolic model of Lactobacillus plantarum subsp. plantarum ATCC 14917. It holds 64 reactions and 30 genes.

1. 2,3-Cyclic UMP 3-nucleotidohydrolase
   2,3-cyclic UMP(1-) + H2O → 3-UMP(2-) + H+  (cytosol)
   Genes: 525338.3.peg.456

2. 2,3-Cyclic CMP 3-nucleotidohydrolase
   2,3-Cyclic CMP + H2O → 3-cmp + H+  (cytosol)
   Genes: 525338.3.peg.456

3. 2,3-Cyclic AMP 3-nucleotidohydrolase
   2,3-Cyclic AMP + H2O → 3-AMP(2-) + H+  (cytosol)
   Genes: 525338.3.peg.456

4. 2,3-Cyclic GMP 3-nucleotidohydrolase
   2,3-Cyclic GMP + H2O → 3-GMP + H+  (cytosol)
   Genes: 525338.3.peg.456

5. adenine deaminase, EC 3.5.4.2
   Adenine + H2O + H+ → Hypoxanthine + Ammonium  (cytosol)
   Genes: 525338.3.peg.417

6. Adenylate Kinase, EC 2.7.4.3
   AMP + ATP ⇌ 2 ADP  (cytosol)
   Genes: 525338.3.peg.1588

7. Adentylate Kinase (GTP), EC 2.7.4.10, 2.7.4.4
   AMP + GTP ⇌ ADP + GDP  (cytosol)
   Genes: 525338.3.peg.1588

8. ADPribose Diphosphatase, EC 3.6.1.13
   ADPribose + H2O → AMP + 2 H+ + alpha-D-Ribose 5-phosphate  (cytosol)
   Genes: 525338.3.peg.1846 or 525338.3.peg.768

9. Adenylyl-Selenate Kinase, EC 2.7.1.25
   Adenylylselenate + ATP → 3-Phosphoadenylylselenate + ADP + H+  (cytosol)
   Genes: 525338.3.peg.1903

10. 3, 5-Bisphosphate Nucleotidase, EC 3.1.3.7, 3.1.3.97
   H2O + adenosine 3,5-bismonophosphate(4-) → AMP + phosphate  (cytosol)

11. ATPcytidine 5-Phosphotransferase, EC 2.7.1.213, 2.7.1.48
   ATP + Cytidine → ADP + CMP + H+  (cytosol)
   Genes: 525338.3.peg.2479

12. cytidine kinase (GTP), EC 2.7.1.213, 2.7.1.48
   Cytidine + GTP → CMP + GDP + H+  (cytosol)
   Genes: 525338.3.peg.2479

13. Cytidylate Kinase (CMP), EC 2.7.4.14, 2.7.4.25
   ATP + CMP ⇌ ADP + CDP  (cytosol)
   Genes: 525338.3.peg.2205

14. adenylate kinase (CTP)
   AMP + CTP ⇌ ADP + CDP  (cytosol)
   Genes: 525338.3.peg.1588

15. Nucleoside-Diphosphate Kinase (ATP:CDP), EC 2.7.4.6
   ATP + CDP ⇌ ADP + CTP  (cytosol)
   Genes: 525338.3.peg.174

16. ribonucleoside-triphosphate reductase (CTP), EC 1.17.4.2
   CTP + Reduced thioredoxin → dCTP + H2O + Oxidized thioredoxin  (cytosol)
   Genes: 525338.3.peg.2879

17. adenylate kinase (dCTP)
   AMP + dCTP ⇌ ADP + dCDP  (cytosol)
   Genes: 525338.3.peg.1588

18. Cytidylate Kinase (dCMP), EC 2.7.4.13, 2.7.4.14, 2.7.4.25
   ATP + dCMP ⇌ ADP + dCDP  (cytosol)
   Genes: 525338.3.peg.2205

19. Nucleoside-Diphosphate Kinase (ATP:dCDP), EC 2.7.4.6
   ATP + dCDP ⇌ ADP + dCTP  (cytosol)
   Genes: 525338.3.peg.174

20. Ribonucleoside-Diphosphate Reductase (CDP), EC 1.17.4.1
   CDP + Reduced thioredoxin → dCDP + H2O + Oxidized thioredoxin  (cytosol)
   Genes: 525338.3.peg.1271 and 525338.3.peg.1272 and 525338.3.peg.841

21. Deoxyadenosine Kinase, EC 2.7.1.145, 2.7.1.74, 2.7.1.76
   ATP + 2-deoxyadenosine → ADP + dAMP(2-) + H+  (cytosol)
   Genes: 525338.3.peg.1553 or 525338.3.peg.1936

22. ATP:AMP Phosphotransferase Ec:2.7.4.11
   ATP + dAMP(2-) ⇌ ADP + dADP  (cytosol)
   Genes: 525338.3.peg.1588

23. adenylate kinase (dATP)
   AMP + dATP ⇌ ADP + dADP  (cytosol)
   Genes: 525338.3.peg.1588

24. guanylate kinase (GMPdATP), EC 2.7.4.8
   dATP + GMP ⇌ dADP + GDP  (cytosol)
   Genes: 525338.3.peg.1435 or 525338.3.peg.2432

25. Nucleoside-Diphosphate Kinase (ATP:dADP), EC 2.7.4.6
   ATP + dADP ⇌ ADP + dATP  (cytosol)
   Genes: 525338.3.peg.174

26. Deoxyuridine Kinase (ATP:Deoxyuridine), EC 2.7.1.145, 2.7.1.21
   ATP + Deoxyuridine → ADP + dUMP + H+  (cytosol)
   Genes: 525338.3.peg.1742

27. Thymidylate Synthase, EC 2.1.1.45
   dUMP + 5,10-Methylenetetrahydrofolate → 7,8-Dihydrofolate + dTMP  (cytosol)
   Genes: 525338.3.peg.2216

28. DTMP Kinase, EC 2.7.4.12, 2.7.4.13, 2.7.4.9
   ATP + dTMP → ADP + dTDP  (cytosol)
   Genes: 525338.3.peg.1286

29. adenylate kinase (dTTP)
   AMP + dTTP ⇌ ADP + dTDP  (cytosol)
   Genes: 525338.3.peg.1588

30. Nucleoside-Diphosphate Kinase (ATP:dTDP), EC 2.7.4.6
   ATP + dTDP ⇌ ADP + dTTP  (cytosol)
   Genes: 525338.3.peg.174

31. ATP:dUMP Phosphotransferase
   ATP + dUMP ⇌ ADP + dUDP  (cytosol)
   Genes: 525338.3.peg.2065

32. adenylate kinase (dUTP)
   AMP + dUTP ⇌ ADP + dUDP  (cytosol)
   Genes: 525338.3.peg.1588

33. Nucleoside-Diphosphate Kinase (ATP:dUDP), EC 2.7.4.6
   ATP + dUDP ⇌ ADP + dUTP  (cytosol)
   Genes: 525338.3.peg.174

34. Guanosine ribohydrolase, EC 3.2.2.1, 3.2.2.8
   Guanosine + H2O → Guanine + D-ribose  (cytosol)
   Genes: 525338.3.peg.277 or 525338.3.peg.944

35. Inosine hydrolase, EC 3.2.2.1, 3.2.2.2, 3.2.2.8
   H2O + Inosine → Hypoxanthine + D-ribose  (cytosol)
   Genes: 525338.3.peg.277 or 525338.3.peg.944

36. Nucleoside-Diphosphate Kinase (ATP:GDP), EC 2.7.4.6
   ATP + GDP ⇌ ADP + GTP  (cytosol)
   Genes: 525338.3.peg.174

37. Nucleoside-Diphosphate Kinase (ATP:UDP), EC 2.7.4.6
   ATP + UDP ⇌ ADP + UTP  (cytosol)
   Genes: 525338.3.peg.174

38. CTP Synthase (NH3), EC 6.3.4.2
   ATP + Ammonium + UTP → ADP + CTP + 2 H+ + phosphate  (cytosol)
   Genes: 525338.3.peg.361

39. UTPcytidine 5-phosphotransferase
   Cytidine + UTP → CMP + H+ + UDP  (cytosol)
   Genes: 525338.3.peg.2479

40. ribonucleoside-triphosphate reductase (UTP), EC 1.17.4.2
   Reduced thioredoxin + UTP → dUTP + H2O + Oxidized thioredoxin  (cytosol)
   Genes: 525338.3.peg.2879

41. Uridine triphosphate:AMP phosphotransferase
   AMP + UTP ⇌ ADP + UDP  (cytosol)
   Genes: 525338.3.peg.1588

42. Ribonucleoside-Diphosphate Reductase (ADP), EC 1.17.4.1
   ADP + Reduced thioredoxin → dADP + H2O + Oxidized thioredoxin  (cytosol)
   Genes: 525338.3.peg.1271 and 525338.3.peg.1272 and 525338.3.peg.841

43. Ribonucleoside-Diphosphate Reductase (GDP), EC 1.17.4.1
   GDP + Reduced thioredoxin → dGDP + H2O + Oxidized thioredoxin  (cytosol)
   Genes: 525338.3.peg.1271 and 525338.3.peg.1272 and 525338.3.peg.841

44. adenylate kinase (dGTP)
   AMP + dGTP ⇌ ADP + dGDP  (cytosol)
   Genes: 525338.3.peg.1588

45. Deoxyguanylate Kinase (dGMP:ATP), EC 2.7.4.12, 2.7.4.13, 2.7.4.8
   ATP + dGMP ⇌ ADP + dGDP  (cytosol)
   Genes: 525338.3.peg.1435 or 525338.3.peg.2432

46. Nucleoside-Diphosphate Kinase (ATP:dGDP), EC 2.7.4.6
   ATP + dGDP ⇌ ADP + dGTP  (cytosol)
   Genes: 525338.3.peg.174

47. Nucleoside triphosphate tripolyhydrolase, EC 3.1.5.1
   dGTP + H2O → Deoxyguanosine + triphosphate(5-)  (cytosol)
   Genes: 525338.3.peg.357

48. ATP:Deoxyguanosine 5-Phosphotransferase
   ATP + Deoxyguanosine → ADP + dGMP + H+  (cytosol)
   Genes: 525338.3.peg.1553 or 525338.3.peg.1936

49. adenylate kinase (Inorganic triphosphate), EC 2.7.4.3
   AMP + triphosphate(5-) ⇌ ADP + Diphosphate  (cytosol)
   Genes: 525338.3.peg.1588

50. Ribonucleoside-Diphosphate Reductase (UDP), EC 1.17.4.1
   Reduced thioredoxin + UDP → dUDP + H2O + Oxidized thioredoxin  (cytosol)
   Genes: 525338.3.peg.1271 and 525338.3.peg.1272 and 525338.3.peg.841

51. ribonucleoside-triphosphate reductase (ATP), EC 1.17.4.2
   ATP + Reduced thioredoxin → dATP + H2O + Oxidized thioredoxin  (cytosol)
   Genes: 525338.3.peg.2879

52. ribonucleoside-triphosphate reductase (GTP), EC 1.17.4.2
   GTP + Reduced thioredoxin → dGTP + H2O + Oxidized thioredoxin  (cytosol)
   Genes: 525338.3.peg.2879

53. Sulfate Adenylyltransferase, EC 2.7.7.4
   ATP + H+ + sulfate → 5-adenylyl sulfate(2-) + Diphosphate  (cytosol)
   Genes: 525338.3.peg.1904

54. Adenylyl-Sulfate Kinase, EC 2.7.1.25
   5-adenylyl sulfate(2-) + ATP → ADP + H+ + Phosphoadenosine phosphosulfate  (cytosol)
   Genes: 525338.3.peg.1903

55. Thymidine Kinase (ATP:Thymidine), EC 2.7.1.145, 2.7.1.21
   ATP + Thymidine → ADP + dTMP + H+  (cytosol)
   Genes: 525338.3.peg.1742

56. UMP Kinase, EC 2.7.4.14, 2.7.4.22, 2.7.4.4
   ATP + UMP ⇌ ADP + UDP  (cytosol)
   Genes: 525338.3.peg.2065

57. Xanthosine hydrolase, EC 3.2.2.1
   H2O + xanthosine → D-ribose + Xanthine  (cytosol)
   Genes: 525338.3.peg.277 or 525338.3.peg.944

58. Adenylosuccinate Synthase, EC 6.3.4.4
   L-aspartate(1-) + GTP + IMP → N6-(1,2-Dicarboxyethyl)-AMP + GDP + 2 H+ + phosphate  (cytosol)
   Genes: 525338.3.peg.2601

59. ITPcytidine 5-phosphotransferase
   Cytidine + ITP(3-) → CMP + H+ + IDP(3-)  (cytosol)
   Genes: 525338.3.peg.2205

60. Nucleoside-Diphosphate Kinase (ATP:IDP), EC 2.7.4.6
   ATP + IDP(3-) ⇌ ADP + ITP(3-)  (cytosol)
   Genes: 525338.3.peg.174

61. Guanylate Kinase (GMP:ATP), EC 2.7.4.8
   ATP + GMP ⇌ ADP + GDP  (cytosol)
   Genes: 525338.3.peg.1435 or 525338.3.peg.2432

62. GMP Reductase, EC 1.7.1.7
   GMP + 2 H+ + NADPH → IMP + NADP+ + Ammonium  (cytosol)
   Genes: 525338.3.peg.2600

63. IMP Dehydrogenase, EC 1.1.1.205
   H2O + IMP + NAD+ → H+ + NADH + Xanthosine 5-phosphate  (cytosol)
   Genes: 525338.3.peg.2664

64. GMP Synthase, EC 6.3.5.2
   ATP + L-glutamine + H2O + Xanthosine 5-phosphate → AMP + L-glutamate(1-) + GMP + 2 H+ + Diphosphate  (cytosol)
   Genes: 525338.3.peg.1470

Genes: 525338.3.peg.456, 525338.3.peg.417, 525338.3.peg.1588, 525338.3.peg.1846, 525338.3.peg.768, 525338.3.peg.1903, 525338.3.peg.2601, 525338.3.peg.361, 525338.3.peg.2479, 525338.3.peg.2205, 525338.3.peg.1553, 525338.3.peg.1936, 525338.3.peg.1435, 525338.3.peg.2432, 525338.3.peg.1286, 525338.3.peg.1742, 525338.3.peg.2600, 525338.3.peg.1470, 525338.3.peg.277, 525338.3.peg.944, 525338.3.peg.2664, 525338.3.peg.174, 525338.3.peg.357, 525338.3.peg.1271, 525338.3.peg.1272, 525338.3.peg.841, 525338.3.peg.2879, 525338.3.peg.1904, 525338.3.peg.2216, 525338.3.peg.2065